SRR9274730.asm1 (Gibbons-Lab/2021_microbiome_course_data): Exchange and demand reactions
Organism: an organism or community that the file does not name
251 reactions.

Boundary reactions, cytosol, leaves the system: P-Cresol; 4-Hydroxy-benzyl alcohol; S-Adenosyl-4-methylthio-2-oxobutanoate; Siroheme.
Boundary reactions, extracellular space, both ways: (S)-Propane-1,2-diol; 1,4-alpha-D-glucan; 1,5-Diaminopentane; 2,5-diketo-D-gluconate; 2-Aminoethylphosphonate; 2-Dehydro-D-gluconate; N 2 methyl 3 5 dinitrophenyl 4 methyl 3 5 dinitroaniline; 2 methylpropanoic acid; 2-Phosphoglycolate; N N bis 3 5 dinitrotolyl amine; 3 AMP; 3 CMP; 3-Methylbutanoic acid; 3 methylbutanoic acid; 3 UMP; 4-Aminobutanoate; 4-Aminobenzoate; 4-Amino-5-hydroxymethyl-2-methylpyrimidine; 4-Hydroxybenzaldehyde; 4-Hydroxybenzoate; Trans 4 Hydroxy L proline; 4 Oxopentanoate; 5-Dehydro-D-gluconate; 5'-deoxyribose; L-alanine-L-glutamate; Alpha L Arabinan; L-Cysteate; 3 hydroxyheptanoic acid; 3 Hydroxy 7 phenylheptanoic acid; 3 Hydroxy 6 phenylhexanoic acid; 3 Hydroxy 8 phenyloctanoic acid; 3 Hydroxy 5 phenylpentanoic acic; 3 Hydroxypentanoic acid; Acetate; Acetaldehyde; N-Acetyl-D-glucosamine; N-Acetylneuraminate; R Acetoin; Acetamide; Adenine; D-Alanine; L-Alanine; Alginate 5 units of D mannuronate completelly acetylated; N-Acetyl-D-glucosamine(anhydrous)N-Acetylmuramic acid; L-Arabinose; Alpha-L-Arabinan (3 subunits); L-Arginine; L-Asparagine; Arsenite; Arsenate; L-Aspartate; Biotin; Butyrate (n-C4:0); Benzoate; Calcium; L-Carnosine; Cellobiose; Choline; Choline sulfate; Citrate; Chloride; Carboxymycobactin T (R=8 carbon, final carbon is carboxyl group); CO2; Carbon monoxide; Co2+; L-Carnitine; Copper; L-Cysteine; 2,3-dihydroxybenzoate; Deoxyadenosine; Decanoate (n-C10:0); Deoxycytidine; Deoxyguanosine; 4,5-dihydroxy-2,3-pentanedione; Deoxyinosine; Deoxyribose; Deoxyuridine; 1-deoxy-D-xylulose; Enterochelin; Ethanolamine; Ethanol; Formaldehyde; Fe2+; Iron (Fe3+); Fe(III)dicitrate; 2-3-dihydroxybenzoylserine trimer-Fe-III; Ferrypyoverdine P putida KT2440 specific; Fe-enterobactin; Folate; Formate; D-Fructose; L-Fucose; Fumarate; Beta D-Galactose; D-Galactose; D-Galactarate; D Galactarate; Galactomannan(n=4 repeat units mannose, alpha-1,4 man); Galactomannan(n=6 repeat units mannose, alpha-1,4 man); Galactitol; D-Galacturonate; Glycolaldehyde; D-Glucose; Glucomannan (n=4 repeat units, glc beta-1,4 man); Glucomannan (n=6 repeat units, glc beta-1,4 man); D-Glucarate; D-Glucuronate; L-Glutamine; L-Glutamate; Beta-1,3/1,4-glucan (Barley, n=4, Glc beta1->3,4 Glc); Beta-1,3/1,4-glucan (Barley, n=6, Glc beta1->3,4 Glc); Glycine; D-Glyceraldehyde; Glycine betaine; Glycerol 3-phosphate; Glycerol; Glycolate; Guanosine; Oxidized glutathione; Reduced glutathione; Guanine; Hydrogen; Hydrogen peroxide; H2O; Hydrogen sulfide; H+; Hydroxylamine; Hexanesulfonate; L-Histidine; Heptanoate; Hexanoate (n-C6:0); Hypoxanthine; Isobutanol; Indole 3 acetaldehyde; L-Isoleucine; Indole 3 acetate; Indole; Myo-Inositol; Inosine; Iron bound extracellular staphyloferrin A; Iron bound extracellular staphyloferrin B; Isovalerate; Potassium; D-Lactate; L-Lactate; Lactose; L-Leucine; Laminaribiose; L-Lysine; L-Lyxose.
Boundary reactions, extracellular space, both ways: M-Xylene; D-Malate; L-Malate; Maltose; Maltotriose; D-Mannose; Mannotetraose; Melibiose; Methanol; D-Methionine; L-Methionine; 1-O-methyl-Beta-D-glucuronate; L methionine R oxide; L Methionine S oxide; Magnesium; Manganese; Molybdate; Methanesulfonate; Nitrogen; Ammonium; Nitrite; Nitrate; Nitric oxide; O2; Octanoate (n-C8:0); Ornithine; Oxalate; P-methyltoluene; Phenylethyl alcohol; Phenethylamine; L-Phenylalanine; 7 Phenylheptanoic acid; 6 Phenylhexanoic acid; Protoheme; 8 Phenyloctanoic acid; 5 phenylvaleric acid; Phosphate; Pimelate; Propionate (n-C3:0); Diphosphate; 1-Propanol; L-Proline; L-Prolinylglycine; Pentanoate; Putrescine; Pyoverdine P putida specific; Pyruvate; Raffinose; D-Ribose; Riboflavin C17H20N4O6; L-Rhamnose; Sulfur; Salicylate; Salmochelin-S4; Salmochelin-S4-Fe-III; D-Sorbitol; Selenate; D-Serine; L-Serine; Siroheme; Shikimate; Selenite; Sulfite; Sulfate; Spermidine; Staphyloferrin A; Staphyloferrin B; Succinate; Sucrose; D-tartrate; Taurine; Thiamin; L-Threonine; Thymine; Thymidine; Trimethylamine; 2 4 6 Trinitrotoluene; Toluene; Trehalose; L-Tryptophan; Thiosulfate; L-Tyrosine; Undecaprenyl diphosphate; Undecaprenyl phosphate; Uracil; Urate; Urea; Uridine; L-Valine; Xanthine; Xanthosine; Xylotriose; D-Xylose; Xylan (4 backbone units, 1 glcur side chain); Xylan (8 backbone units, 2 glcur side chain); Xylobiose; Zinc.